One subsystem of Lactobacillus kunkeei strain LAla (Tjmoutinho/Lactobacillus), a genome-scale metabolic model of Apilactobacillus kunkeei: 10 reactions and 4 genes.
The model file names no subsystems; reactions are grouped by the subsystem or pathway that their identifiers have in BiGG, VMH, KEGG or MetaCyc, so a group may be only a fragment of its pathway.

- ABEE + 2-Amino-4-hydroxy-6-hydroxymethyl-7-8-dihydropteridinediphosphate => PPi + H+ + Dihydropteroate in the cytosol. 2-amino-4-hydroxy-6-hydroxymethyl-7,8-dihydropteridine-diphosphate:4-aminobenzoate 2-amino-4-hydroxydihydropteridine-6-methenyltransferase (EC 2.5.1.15), encoded by 148814_._9_._peg_._131.
- ABEE + 6-hydroxymethyl dihydropterin <=> H2O + Dihydropteroate in the cytosol. 2-amino-4-hydroxy-6-hydroxymethyl-7,8-dihydropteridine:4-aminobenzoate 2-amino-4-hydroxydihydropteridine-6-methenyltransferase (EC 2.5.1.15), encoded by 148814_._9_._peg_._131.
- ATP + L-Glutamate + Dihydropteroate => ADP + Phosphate + H+ + Dihydrofolate in the cytosol. 7,8-dihydropteroate:L-glutamate ligase (ADP-forming) (EC 6.3.2.12, 6.3.2.17), encoded by 148814_._9_._peg_._524 and 148814_._9_._peg_._524.
- NADH + H+ + Dihydrobiopterin <=> NAD + Tetrahydrobiopterin in the cytosol. 5,6,7,8-tetrahydrobiopterin:NAD+ oxidoreductase (EC 1.5.1.34, 1.6.99.7), encoded by 148814_._9_._peg_._1189.
- NADPH + H+ + Dihydrobiopterin <=> NADP + Tetrahydrobiopterin in the cytosol. 5,6,7,8-tetrahydrobiopterin:NADP+ oxidoreductase (EC 1.5.1.34), encoded by 148814_._9_._peg_._1189.
- H2O + GTP => Formamidopyrimidine nucleoside triphosphate in the cytosol. GTP 8,9-hydrolase (EC 3.5.4.16), encoded by 148814_._9_._peg_._51.
- H2O + Formamidopyrimidine nucleoside triphosphate <=> Formate + H+ + 2,5-Diaminopyrimidine nucleoside triphosphate in the cytosol. formamidopyrimidine nucleoside triphosphate amidohydrolase (EC 3.5.4.16), encoded by 148814_._9_._peg_._51.
- 2,5-Diaminopyrimidine nucleoside triphosphate <=> 2,5-Diamino-6-(5'-triphosphoryl-3',4'-trihydroxy-2'-oxopentyl)- amino-4-oxopyrimidine in the cytosol. 2,5-Diaminopyrimidine nucleoside triphosphate mutase (EC 3.5.4.16), encoded by 148814_._9_._peg_._51.
- 2,5-Diamino-6-(5'-triphosphoryl-3',4'-trihydroxy-2'-oxopentyl)- amino-4-oxopyrimidine => H2O + 7,8-Dihydroneopterin 3'-triphosphate in the cytosol. 2-Amino-4-hydroxy-6-(erythro-1,2,3-trihydroxypropyl) dihydropteridine triphosphate hydrolase (EC 3.5.4.16), encoded by 148814_._9_._peg_._51.
- ATP + L-Glutamate + Tetrahydrofolate => ADP + Phosphate + H+ + THF-L-glutamate in the cytosol. Tetrahydrofolate:L-glutamate gamma-ligase (ADP-forming) (EC 6.3.2.17), encoded by 148814_._9_._peg_._524 and 148814_._9_._peg_._524.

Genes: 148814_._9_._peg_._131, 148814_._9_._peg_._51, 148814_._9_._peg_._1189, 148814_._9_._peg_._524

Subsystem: Folate biosynthesis